One subsystem of 1196176.3 (emmamglass/PATHGENN), a genome-scale metabolic model of Listeria monocytogenes serotype 1/2a str. 88-0478: 3 reactions and 1 gene.
The model file names no subsystems; reactions are grouped by the subsystem or pathway that their identifiers have in BiGG, VMH, KEGG or MetaCyc, so a group may be only a fragment of its pathway.

- NADPH + O2 + H+ + Limonene → (-)-trans-Carveol + H2O + NADP in the cytosol. (-)-Limonene,NADPH:oxygen oxidoreductase (6-hydroxylating) (EC 1.14.13.48), encoded by ag:AAC25032.
- NADP + (-)-trans-Carveol ⇌ Carvol + NADPH + H+ in the cytosol. Carveol Dehydrogenase (EC 1.1.1.243), encoded by ag:AAC25032.
- NADPH + O2 + H+ + Limonene → Perillyl alcohol + H2O + NADP in the cytosol. (-)-Limonene,NADPH:oxygen oxidoreductase (7-hydroxylating) (EC 1.14.13.49), encoded by ag:AAC25032.

Subsystem: Monoterpenoid biosynthesis